filtered-Reactions.tbl (DriesClose/Validation-PaRMMoSaHN): coumarin biosynthesis (via 2-coumarate)
Organism: an organism or community that the file does not name
15 reactions and 8 genes.

1. cellobiose glucohydrolase (rxn00020_c0), EC 3.2.1.21
   H2O + CELB -> 2 beta-D-Glucose  (cytosol)
   Genes: MAHDIM_01490 or MAHDIM_02715 or MAHDIM_03345 or MAHDIM_04840 or MAHDIM_07670 or MAHDIM_07930 or MAHDIM_08090 or MAHDIM_09415

2. cellobiose glucohydrolase (rxn00222_c0), EC 3.2.1.21
   H2O + CELB -> 2 D-Glucose  (cytosol)
   Genes: MAHDIM_01490 or MAHDIM_02715 or MAHDIM_03345 or MAHDIM_04840 or MAHDIM_07670 or MAHDIM_07930 or MAHDIM_08090 or MAHDIM_09415

3. beta-glucosidase (methyl-alpha-D-glucoside) (rxn09978_c0), EC 3.2.1.21
   H2O + alpha-Methyl-D-glucoside <-> D-Glucose + Methanol  (cytosol)
   Genes: MAHDIM_01490 or MAHDIM_02715 or MAHDIM_03345 or MAHDIM_04840 or MAHDIM_07670 or MAHDIM_07930 or MAHDIM_08090 or MAHDIM_09415

4. beta-glucosidase (rxn09979_c0), EC 3.2.1.21
   H2O + beta-Methylglucoside <-> D-Glucose + Methanol  (cytosol)
   Genes: MAHDIM_01490 or MAHDIM_02715 or MAHDIM_03345 or MAHDIM_04840 or MAHDIM_07670 or MAHDIM_07930 or MAHDIM_08090 or MAHDIM_09415

5. beta-D-Glucosyl-2-coumarinate glucohydrolase (rxn03402_c0), EC 3.2.1.21
   H2O + beta-D-Glucosyl-2-coumarinate -> D-Glucose + 2-Coumarinate  (cytosol)
   Genes: MAHDIM_01490 or MAHDIM_02715 or MAHDIM_03345 or MAHDIM_04840 or MAHDIM_07670 or MAHDIM_07930 or MAHDIM_08090 or MAHDIM_09415

6. D-Glucoside glucohydrolase (rxn06403_c0), EC 3.2.1.21
   H2O + D-Glucoside -> D-Glucose + ROH  (cytosol)
   Genes: MAHDIM_01490 or MAHDIM_02715 or MAHDIM_03345 or MAHDIM_04840 or MAHDIM_07670 or MAHDIM_07930 or MAHDIM_08090 or MAHDIM_09415

7. Cyanoglycoside glucohydrolase (rxn06823_c0), EC 3.2.1.21
   H2O + Cyanoglycoside -> D-Glucose + Cyanohydrin  (cytosol)
   Genes: MAHDIM_01490 or MAHDIM_02715 or MAHDIM_03345 or MAHDIM_04840 or MAHDIM_07670 or MAHDIM_07930 or MAHDIM_08090 or MAHDIM_09415

8. cellobiose glucohydrolase (rxn15007_c0), EC 3.2.1.21
   H2O + beta-Cellobiose -> 2 beta-D-Glucose  (cytosol)
   Genes: MAHDIM_01490 or MAHDIM_02715 or MAHDIM_03345 or MAHDIM_04840 or MAHDIM_07670 or MAHDIM_07930 or MAHDIM_08090 or MAHDIM_09415

9. cellobiose glucohydrolase (rxn15033_c0), EC 3.2.1.21
   H2O + alpha-Cellobiose -> 2 ALPHA-D-GLUCOSE  (cytosol)
   Genes: MAHDIM_01490 or MAHDIM_02715 or MAHDIM_03345 or MAHDIM_04840 or MAHDIM_07670 or MAHDIM_07930 or MAHDIM_08090 or MAHDIM_09415

10. Cyanoglycoside glucohydrolase (rxn15501_c0), EC 3.2.1.21
   H2O + Cyanoglycoside -> beta-D-Glucose + Cyanohydrin  (cytosol)
   Genes: MAHDIM_01490 or MAHDIM_02715 or MAHDIM_03345 or MAHDIM_04840 or MAHDIM_07670 or MAHDIM_07930 or MAHDIM_08090 or MAHDIM_09415

11. Cyanoglycoside glucohydrolase (rxn15502_c0), EC 3.2.1.21
   H2O + Cyanoglycoside -> Cyanohydrin + ALPHA-D-GLUCOSE  (cytosol)
   Genes: MAHDIM_01490 or MAHDIM_02715 or MAHDIM_03345 or MAHDIM_04840 or MAHDIM_07670 or MAHDIM_07930 or MAHDIM_08090 or MAHDIM_09415

12. beta-D-Glucosyl-2-coumarinate glucohydrolase (rxn15505_c0), EC 3.2.1.21
   H2O + beta-D-Glucosyl-2-coumarinate -> beta-D-Glucose + 2-Coumarinate  (cytosol)
   Genes: MAHDIM_01490 or MAHDIM_02715 or MAHDIM_03345 or MAHDIM_04840 or MAHDIM_07670 or MAHDIM_07930 or MAHDIM_08090 or MAHDIM_09415

13. beta-D-Glucosyl-2-coumarinate glucohydrolase (rxn15506_c0), EC 3.2.1.21
   H2O + beta-D-Glucosyl-2-coumarinate -> 2-Coumarinate + ALPHA-D-GLUCOSE  (cytosol)
   Genes: MAHDIM_01490 or MAHDIM_02715 or MAHDIM_03345 or MAHDIM_04840 or MAHDIM_07670 or MAHDIM_07930 or MAHDIM_08090 or MAHDIM_09415

14. 1,4-beta-D-Glucan glucohydrolase (rxn15575_c0), EC 3.2.1.21
   H2O + Cellulose -> beta-D-Glucose  (cytosol)
   Genes: MAHDIM_01490 or MAHDIM_02715 or MAHDIM_03345 or MAHDIM_04840 or MAHDIM_07670 or MAHDIM_07930 or MAHDIM_08090 or MAHDIM_09415

15. Extracellular cellulose degradation (rxn90112_c0), EC 3.2.1.21
   499 H2O + Cellulose-e0 -> 500 D-Glucose  (extracellular space)
   Genes: MAHDIM_01490 or MAHDIM_02715 or MAHDIM_03345 or MAHDIM_04840 or MAHDIM_07670 or MAHDIM_07930 or MAHDIM_08090 or MAHDIM_09415